Organism: Bos taurus
Category: Metabolic
Propagated by homology from PW026876

Description:
A triglyceride (TG, triacylglycerol, TAG, or triacylglyceride) is an ester derived from glycerol and three fatty acids. Triglycerides are the main constituents of body fat in humans and other animals, as well as vegetable fat. They are also present in the blood to enable the bidirectional transference of adipose fat and blood glucose from the liver, and are a major component of human skin oils (Wikipedia). De novo biosynthesis of triglycerides is also known as the phosphatidic acid pathway, and it is mainly associated with the liver and adipose tissue. All membrane-localized enzymes are coloured dark green in the image. First, dihydroxyacetone phosphate (or glycerone phosphate) from glycolysis is used by the cytosolic enzyme glycerol-3-phosphate dehydrogenase [NAD(+)] to synthesize sn-glycerol 3-phosphate. Second, the mitochondrial outer membrane enzyme glycerol-3-phosphate acyltransferase esterifies an acyl-group to the sn-1 position of sn-glycerol 3-phosphate to form 1-acyl-sn-glycerol 3-phosphate (lysophosphatidic acid or LPA). The next three steps are localized to the endoplasmic reticulum membrane. The enzyme 1-acyl-sn-glycerol-3-phosphate acyltransferase converts LPA into phosphatidic acid (1,2-diacyl-sn-glycerol 3-phosphate) by esterifying an acyl-group to the sn-2 position of the glycerol backbone. Next, magnesium-dependent phosphatidate phosphatase catalyzes the conversion of phosphatidic acid into diacylglycerol. Last, the enzyme diacylglycerol O-acyltransferase synthesizes triacylglycerol from diacylglycerol and a fatty acyl-CoA.

Proteins:
Glycerol-3-phosphate dehydrogenase [NAD(+)], cytoplasmic (GPD1, Q5EA88); Dihydroxyacetone phosphate acyltransferase (GNPAT, A4IF87); Lipin 1 (LPIN1, E1BPE8); Diacylglycerol O-acyltransferase 1 (DGAT1, Q8MK44); 1-acyl-sn-glycerol-3-phosphate acyltransferase alpha (AGPAT1, Q95JH2)

Metabolites:
Clupanodonoyl-CoA; Coenzyme A; DG(20:4(8Z,11Z,14Z,17Z)/20:5(5Z,8Z,11Z,14Z,17Z)/0:0); Dihydroxyacetone phosphate; Eicosapentaenoyl-CoA; Eicosatetraenoyl-CoA; Glycerol 3-phosphate; Hydrogen Ion; LPA(20:4(8Z,11Z,14Z,17Z)/0:0); NAD; NADH; PA(20:4(8Z,11Z,14Z,17Z)/20:5(5Z,8Z,11Z,14Z,17Z)); Phosphate; TG(20:4(8Z,11Z,14Z,17Z)/20:5(5Z,8Z,11Z,14Z,17Z)/22:5(7Z,10Z,13Z,16Z,19Z)); Water

Reactions:
1. NADH + Dihydroxyacetone phosphate + Hydrogen Ion => NAD + Glycerol 3-phosphate; catalyst: Glycerol-3-phosphate dehydrogenase [NAD(+)], cytoplasmic (GPD1)
2. Eicosatetraenoyl-CoA + Glycerol 3-phosphate => Coenzyme A + LPA(20:4(8Z,11Z,14Z,17Z)/0:0); catalyst: Dihydroxyacetone phosphate acyltransferase (GNPAT)
3. Transport: LPA(20:4(8Z,11Z,14Z,17Z)/0:0) [Mitochondrial Outer Membrane] => LPA(20:4(8Z,11Z,14Z,17Z)/0:0) [Endoplasmic Reticulum Membrane]
4. Eicosapentaenoyl-CoA + LPA(20:4(8Z,11Z,14Z,17Z)/0:0) => Coenzyme A + PA(20:4(8Z,11Z,14Z,17Z)/20:5(5Z,8Z,11Z,14Z,17Z)); catalyst: 1-acyl-sn-glycerol-3-phosphate acyltransferase alpha (AGPAT1)
5. Water + PA(20:4(8Z,11Z,14Z,17Z)/20:5(5Z,8Z,11Z,14Z,17Z)) => DG(20:4(8Z,11Z,14Z,17Z)/20:5(5Z,8Z,11Z,14Z,17Z)/0:0) + Phosphate; catalyst: Lipin 1 (LPIN1)
6. Clupanodonoyl-CoA + DG(20:4(8Z,11Z,14Z,17Z)/20:5(5Z,8Z,11Z,14Z,17Z)/0:0) => TG(20:4(8Z,11Z,14Z,17Z)/20:5(5Z,8Z,11Z,14Z,17Z)/22:5(7Z,10Z,13Z,16Z,19Z)) + Coenzyme A; catalyst: Diacylglycerol O-acyltransferase 1 (DGAT1)

Linked pathways:
Glycolysis via Dihydroxyacetone phosphate

References:
PMID 8944226

Pathway: De Novo Triacylglycerol Biosynthesis TG(20:4(8Z,11Z,14Z,17Z)/20:5(5Z,8Z,11Z,14Z,17Z)/22:5(7Z,10Z,13Z,16Z,19Z)) (SMP0076882, PW077898)